panAcinetobacter_lwoffii (opencobra/cobratoolbox): Reactions with no subsystem
Organism: Acinetobacter lwoffii WJ10621
22 reactions and 38 genes.

1. ATP synthase (four protons for one ATP)
   ADP [cytosol] + 4 H+ [extracellular space] + phosphate [cytosol] → ATP [cytosol] + H2O [cytosol] + 3 H+ [cytosol]
   Genes: 1046625.3.peg.2910 and 1046625.3.peg.2911 and 1046625.3.peg.2912 and 1046625.3.peg.2913 and 1046625.3.peg.2914 and 1046625.3.peg.2915 and 1046625.3.peg.2916 and 1046625.3.peg.2917

2. cytochrome oxidase bd (ubiquinol-8: 2 protons)
   2 H+ [cytosol] + 0.5 O2 [cytosol] + Ubiquinol-8 [cytosol] → H2O [cytosol] + 2 H+ [extracellular space] + Ubiquinone-8 [cytosol]
   Genes: 1046625.3.peg.790 and 1046625.3.peg.791

3. FMNH2-dependent monooxygenase, EC 1.14.14.5
   Reduced FMN + Isethionic acid + O2 → FMN + glycolaldehyde + H2O + H+ + Sulfite  (cytosol)
   Genes: g.23426.CDS.2393

4. FMNH2-dependent monooxygenase (methanesulfonate), EC 1.14.14.34, 1.14.14.5, 1.14.14.
   Reduced FMN + methanesulfonate + O2 → formaldehyde + FMN + H2O + H+ + Sulfite  (cytosol)
   Genes: g.23426.CDS.2393

5. FMNH2-dependent monooxygenase (ethanesulfonate)
   ethanesulfonate + Reduced FMN + O2 → Acetaldehyde + FMN + H2O + H+ + Sulfite  (cytosol)
   Genes: g.23426.CDS.2393

6. FMNH2-dependent monooxygenase (butanesulfonate), EC 1.14.14.5
   butanesulfonate + Reduced FMN + O2 → Butanal + FMN + H2O + H+ + Sulfite  (cytosol)
   Genes: g.23426.CDS.2393

7. FMN-dependent monooxygenase (hexanesulfonate)
   Reduced FMN + hexanesulfonate + O2 → FMN + H2O + H+ + hexanal + Sulfite  (cytosol)
   Genes: g.23426.CDS.2393

8. FMNH2-dependent monooxygenase (sulfoacetate)
   Reduced FMN + O2 + sulfoacetate → FMN + glyoxylate + H2O + H+ + Sulfite  (cytosol)
   Genes: g.23426.CDS.2393

9. flavin reductase (NAD), EC 1.5.1.36, 1.5.1.41
   H+ + NADH + Riboflavin → NAD+ + Reduced riboflavin  (cytosol)
   Genes: g.23426.CDS.2848

10. ferredoxin oxidoreductase
   Reduced ferredoxin + NADP+ ⇌ Oxidized ferredoxin + H+ + NADPH  (cytosol)
   Genes: g.23426.CDS.963 or g.23426.CDS.2643

11. hydrogenase (ubiquinone-8: 2 protons)
   Hydrogen [cytosol] + 2 H+ [cytosol] + Ubiquinone-8 [cytosol] → 2 H+ [extracellular space] + Ubiquinol-8 [cytosol]
   Genes: unknown genes and g.23426.CDS.854 and unknown genes

12. NADH dehydrogenase (ubiquinone-8 )
   H+ + NADH + Ubiquinone-8 → NAD+ + Ubiquinol-8  (cytosol)
   Genes: g.23426.CDS.355

13. NADH dehydrogenase (ubiquinone-8 & 3.5 protons), EC 1.6.5.3
   4.5 H+ [cytosol] + NADH [cytosol] + Ubiquinone-8 [cytosol] → 3.5 H+ [extracellular space] + NAD+ [cytosol] + Ubiquinol-8 [cytosol]
   Genes: g.23426.CDS.2743 and g.23426.CDS.2779 and g.23426.CDS.2102 and g.23426.CDS.2201 and g.23426.CDS.2418 and g.23426.CDS.2408 and g.23426.CDS.2057 and g.23426.CDS.2427 and g.23426.CDS.2198 and g.23426.CDS.2388 and g.23426.CDS.2542 and g.23426.CDS.2725 and g.23426.CDS.2470 and g.23426.CDS.2470

14. NADH dehydrogenase (demethylmenaquinone-8 & 0 protons)
   2-Demethylmenaquinone 8 + H+ + NADH → 2-Demethylmenaquinol 8 + NAD+  (cytosol)
   Genes: g.23426.CDS.355

15. Nitrate reductase (Ubiquinol-8)
   2 H+ [cytosol] + Nitrate [cytosol] + Ubiquinol-8 [cytosol] → H2O [cytosol] + 2 H+ [extracellular space] + Nitrite [cytosol] + Ubiquinone-8 [cytosol]
   Genes: g.23426.CDS.1610

16. nitrite Reductase (NADH), EC 1.7.1.15, 1.7.1.4
   5 H+ + 3 NADH + Nitrite → 2 H2O + 3 NAD+ + Ammonium  (cytosol)
   Genes: 1046625.3.peg.957 and 1046625.3.peg.958

17. Nitrite reductase (NADP), EC 1.7.1.4
   5 H+ + 3 NADPH + Nitrite → 2 H2O + 3 NADP+ + Ammonium  (cytosol)
   Genes: 1046625.3.peg.957 and 1046625.3.peg.958

18. Cytochrome oxidase, proton pump (Menaquinol)
   4 H+ [cytosol] + Menaquinol 8 [cytosol] + 0.5 O2 [cytosol] → H2O [cytosol] + 4 H+ [extracellular space] + Menaquinone 8 [cytosol]
   Genes: 1046625.3.peg.894 and 1046625.3.peg.895 and 1046625.3.peg.896 and 1046625.3.peg.897

19. NADH dehydrogenase (menaquinone-8 & 0 protons)
   H+ + Menaquinone 8 + NADH → Menaquinol 8 + NAD+  (cytosol)
   Genes: g.23426.CDS.355

20. cytochrome oxidase bd (menaquinol-8: 2 protons)
   2 H+ [cytosol] + Menaquinol 8 [cytosol] + 0.5 O2 [cytosol] → H2O [cytosol] + 2 H+ [extracellular space] + Menaquinone 8 [cytosol]
   Genes: 1046625.3.peg.790 and 1046625.3.peg.791

21. biomassPan
   0.0030965 10-Formyltetrahydrofolate + 0.0030965 2-Demethylmenaquinone 8 + 0.0030965 5-Methyltetrahydrofolate + 0.0030965 acyl carrier protein + 0.025011 Peptidoglycan polymer (n subunits) + 0.0030965 Adenosylcobalamin + 0.42793 L-alanine + 0.0030965 S-Adenosyl-L-methionine + 0.2467 L-arginine + 0.20083 L-asparagine + 0.20083 L-aspartate + 40.1102 ATP + 0.0030965 calcium(2+) + 0.0030965 Chloride + 0.010648 cardiolipin (tetraoctadecanoyl, n-C18:0) + 0.010648 cardiolipin (14-methyl-hexadecanoyl, anteiso-C17) + 0.010648 cardiolipin (15-methyl-hexadecanoyl, iso-C17) + 0.0030965 CoA + 0.0030965 Co2+ + 0.025011 core oligosaccharide lipid A + 0.084104 CTP + 0.0030965 Cu2+ + 0.076146 L-cysteine + 0.018725 dATP + 0.01332 dCTP + 0.01332 dGTP + DNA replication + 0.018725 dTTP + 0.0030965 FAD + 0.0030965 Fe2+ + 0.0030965 Fe3+ + 0.21909 L-glutamine + 0.21909 L-glutamate + 0.50987 Glycine + 0.0030965 Reduced glutathione + 0.13541 GTP + 35.5403 H2O + 0.079264 L-histidine + 0.2418 L-isoleucine + 0.0030965 potassium + 0.37539 L-leucine + 0.28544 L-lysine + 0.1278 L-methionine + 0.0030965 magnesium + 0.0030965 Mn2+ + 0.0030965 Menaquinone 8 + 0.0030965 NAD+ + 0.0030965 NADP+ + 0.010648 phosphatidylethanolamine (dioctadecanoyl, n-C18:0) + 0.010648 Phosphatidylethanolamine (14-methyl-hexadecanoyl, anteiso-C17) + 0.010648 Phosphatidylethanolamine (15-methyl-hexadecanoyl, iso-C17) + 0.010648 Phosphatidylglycerol (dioctadecanoyl, n-C18:0) + 0.010648 Phosphatidylglycerol (14-methyl-hexadecanoyl, anteiso-C17) + 0.010648 Phosphatidylglycerol (15-methyl-hexadecanoyl, iso-C17) + 0.15452 L-phenylalanine + 0.0030965 Protoheme + 0.18435 L-proline + Protein biosynthesis + 0.0030965 Putrescine + 0.0030965 Pyridoxal 5-phosphate + 0.0030965 Ubiquinone-8 + 0.0030965 Riboflavin + RNA transcription + 0.17946 L-serine + 0.0030965 Siroheme + 0.0030965 sulfate + 0.0030965 Spermidine + 0.0030965 5,6,7,8-Tetrahydrofolate + 0.0030965 Thiamine diphosphate + 0.21107 L-threonine + 0.047202 L-tryptophan + 0.12068 L-tyrosine + 0.025011 Undecaprenyl diphosphate + 0.090832 UTP + 0.35223 L-valine + 0.0030965 Zinc → 0.025011 Peptidoglycan polymer (n-1 subunits) + 40 ADP + 0.0030965 apoprotein + Produced biomass + 0.0030965 Cobinamide + 0.0030965 5,6-Dimethylbenzimidazole + 40 H+ + 39.9969 phosphate + 0.48461 Diphosphate  (cytosol)

22. Nitrate reductase (Menaquinol-8)
   2 H+ [cytosol] + Menaquinol 8 [cytosol] + Nitrate [cytosol] → H2O [cytosol] + 2 H+ [extracellular space] + Menaquinone 8 [cytosol] + Nitrite [cytosol]
   Genes: (g.23426.CDS.1078 or g.23426.CDS.1758) or g.23426.CDS.1610

Genes: 1046625.3.peg.2910, 1046625.3.peg.2911, 1046625.3.peg.2912, 1046625.3.peg.2913, 1046625.3.peg.2914, 1046625.3.peg.2915, 1046625.3.peg.2916, 1046625.3.peg.2917, 1046625.3.peg.894, 1046625.3.peg.895, 1046625.3.peg.896, 1046625.3.peg.897, 1046625.3.peg.790, 1046625.3.peg.791, g.23426.CDS.2393, g.23426.CDS.2848, g.23426.CDS.963, g.23426.CDS.2643, g.23426.CDS.854, g.23426.CDS.355, g.23426.CDS.2743, g.23426.CDS.2779, g.23426.CDS.2102, g.23426.CDS.2201, g.23426.CDS.2418, g.23426.CDS.2408, g.23426.CDS.2057, g.23426.CDS.2427, g.23426.CDS.2198, g.23426.CDS.2388, g.23426.CDS.2542, g.23426.CDS.2725, g.23426.CDS.2470, g.23426.CDS.1610, g.23426.CDS.1078, g.23426.CDS.1758, 1046625.3.peg.957, 1046625.3.peg.958